Phospholipid Biosynthesis CL(14:0/16:1(9Z)/14:0/19:0cycw7) (SMP0647234, PW687579)

Organism: Escherichia coli (strain SE11)
Category: Metabolite Pathway / Metabolic
Propagated by homology from SMP0001057

Summary
Phospholipids are membrane components in E. coli. The major phospholipids of E. coli are phosphatidylethanolamine, phosphatidylglycerol, and cardiolipin. All phospholipids contain sn-glycerol-3-phosphate esterified with fatty acids at the sn-1 and sn-2 positions. The reaction starts from a glycerone phosphate (dihydroxyacetone phosphate) produced in glycolysis. The glycerone phosphate is transformed into an sn-glycerol 3-phosphate (glycerol 3 phosphate) by NADPH-driven glycerol-3-phosphate dehydrogenase. sn-Glycerol 3-phosphate is transformed to a 1-acyl-sn-glycerol 3-phosphate (lysophosphatidic acid). This can be achieved by an sn-glycerol-3-phosphate acyltransferase that interacts either with a long-chain acyl-CoA or with an acyl-[acp]. The 1-acyl-sn-glycerol 3-phosphate is transformed into a 1,2-diacyl-sn-glycerol 3-phosphate (phosphatidic acid) through a 1-acylglycerol-3-phosphate O-acyltransferase. This compound is then converted into a CPD-diacylglycerol through a CTP phosphatidate cytididyltransferase. CPD-diacylglycerol can be transformed either into an L-1-phosphatidylserine or an L-1-phosphatidylglycerol-phosphate through a phosphatidylserine synthase or a phosphatidylglycerophosphate synthase, respectively. The L-1-phosphatidylserine transforms into L-1-phosphatidylethanolamine through a phosphatidylserine decarboxylase. On the other hand, L-1-phosphatidylglycerol-phosphate gets transformed into an L-1-phosphatidyl-glycerol through a phosphatidylglycerophosphatase. These 2 products combine to produce a cardiolipin and an ethanolamine. The L-1 phosphatidyl-glycerol can also interact with cardiolipin synthase resulting in a glycerol and a cardiolipin.

Reactions among these elements
1. acyl-[acp]  + Glycerol 3-phosphate => a holo-[acyl-carrier protein] + LysoPA(14:0/0:0); catalysed by glycerol-3-phosphate acyltransferase
2. LysoPA(14:0/0:0) + Palmitoleyl-CoA => Coenzyme A + PA(14:0/16:1(9Z)); catalysed by 1-Acyl-sn-glycerol-3-phosphate acyltransferase
3. PA(14:0/16:1(9Z)) + Hydrogen Ion + Cytidine triphosphate => Pyrophosphate + CDP-DG(14:0/16:1(9Z)); catalysed by Phosphatidate cytidylyltransferase
4. PG(14:0/19:0cycw7) + PE(14:0/16:1(9Z)) => Ethanolamine + CL(14:0/16:1(9Z)/14:0/19:0cycw7); catalysed by cardiolipin synthase c
5. Tetradecanoyl-CoA  + Glycerol 3-phosphate => Coenzyme A + LysoPA(14:0/0:0); catalysed by Glycerol-3-phosphate acyltransferase, glycerol-3-phosphate acyltransferase

Proteins
Phosphoglucosamine mutase; 1-acyl-sn-glycerol-3-phosphate acyltransferase; Glycerol-3-phosphate acyltransferase; Phosphatidate cytidylyltransferase; Cardiolipin synthase C; ABC transporter; CDP-diacylglycerol--glycerol-3-phosphate 3-phosphatidyltransferase; Phosphatidylglycerophosphatase A; Cardiolipin synthase B; Cardiolipin synthase A; Pyruvate dehydrogenase

Genes in the diagram
glmM, ECSE_3301, plsB, ECSE_1492, clsC, ECSE_2715, pgsA, ECSE_0899, ECSE_0440, clsB, clsA

Metabolites
ABC Transporter; acyl-[acp] ; a holo-[acyl-carrier protein]; Carbon dioxide; CDP-DG(14:0/16:1(9Z)); CDP-DG(14:0/19:0cycw7); CL(14:0/16:1(9Z)/14:0/19:0cycw7); Coenzyme A; Cytidine monophosphate; Cytidine triphosphate; Dihydroxyacetone phosphate; diphosphate; Ethanolamine; Glycerol; Glycerol 3-phosphate; Hydrogen Ion; L-Serine; LysoPA(14:0/0:0); NADP; NADPH; PA(14:0/16:1(9Z)); Palmitoleyl-CoA; PE(14:0/16:1(9Z)); PG(14:0/16:1(9Z)); PG(14:0/19:0cycw7); PGP(14:0/19:0cycw7); Phosphate; PS(14:0/16:1(9Z)); Pyrophosphate; Tetradecanoyl-CoA ; Water